One subsystem of AGORA 1.03 Escherichia coli O157:H7 str. Sakai, a genome-scale metabolic model of Escherichia coli O157:H7 str. Sakai: 11 reactions and 11 genes.

1. 3-methyl-2-oxobutanoate hydroxymethyltransferase, EC 2.1.2.11
   3-methyl-2-oxobutanoate + H2O + 5,10-Methylenetetrahydrofolate => 2-Dehydropantoate + 5,6,7,8-Tetrahydrofolate  (cytosol)
   Genes: 386585.9.peg.238

2. 2 dehydropantoate 2 reductase
   2-Dehydropantoate + H+ + NADPH <=> NADP+ + (R)-Pantoate  (cytosol)
   Genes: 386585.9.peg.4913 or 386585.9.peg.580

3. pantothenate synthase, EC 6.3.2.1
   beta-alanine + ATP + (R)-Pantoate => AMP + H+ + (R)-Pantothenate + Diphosphate  (cytosol)
   Genes: 386585.9.peg.237

4. Pantothenate Kinase, EC 2.7.1.33
   ATP + (R)-Pantothenate => D-4-Phosphopantothenate + ADP + H+  (cytosol)
   Genes: 386585.9.peg.5125

5. Phosphopantothenate-Cysteine Ligase, EC 6.3.2, 6.3.2.5
   D-4-Phosphopantothenate + ATP + L-cysteine => N-((R)-4-Phosphopantothenoyl)-L-cysteine + AMP + H+ + Diphosphate  (cytosol)
   Genes: 386585.9.peg.4730

6. Phosphopantothenoylcysteine Decarboxylase, EC 4.1.1.36
   N-((R)-4-Phosphopantothenoyl)-L-cysteine + H+ => CO2 + Pantetheine 4-phosphate  (cytosol)
   Genes: 386585.9.peg.4730

7. Phosphopantetheine Adenylyltransferase (Ec 2.7.7.3)
   ATP + H+ + Pantetheine 4-phosphate => Dephospho-CoA + Diphosphate  (cytosol)
   Genes: 386585.9.peg.4725

8. Dephospho Coenzyme A Kinase, EC 2.7.1.24
   ATP + Dephospho-CoA => ADP + CoA + H+  (cytosol)
   Genes: 386585.9.peg.206

9. (R)-4-Phosphopantothenate:L-Cysteine Ligase Ec:6.3.2.5
   D-4-Phosphopantothenate + CTP + L-cysteine => N-((R)-4-Phosphopantothenoyl)-L-cysteine + CMP + H+ + Diphosphate  (cytosol)
   Genes: 386585.9.peg.4730

10. acyl-carrier protein synthase, EC 2.7.8.7
   apoprotein + CoA => acyl carrier protein + H+ + adenosine 3,5-bismonophosphate(4-)  (cytosol)
   Genes: 386585.9.peg.1392 or 386585.9.peg.3583

11. [acyl-carrier-protein] phosphodiesterase, EC 3.1.4.14
   acyl carrier protein + H2O => apoprotein + H+ + Pantetheine 4-phosphate  (cytosol)
   Genes: 386585.9.peg.555

Subsystem: CoA synthesis